One subsystem of 2021361.5 (emmamglass/Gardnerella_Pangenome), a genome-scale metabolic model of Bifidobacteriaceae bacterium NR017: 19 reactions and 16 genes.
The model file names no subsystems; reactions are grouped by the subsystem or pathway that their identifiers have in BiGG, VMH, KEGG or MetaCyc, so a group may be only a fragment of its pathway.
Gene identifiers with a prefix, such as gva:HMPREF0424_0569, appear to be sequence matches in KEGG and can belong to other species.

1. L-Serine hydro-lyase (deaminating), EC 4.3.1.17
   L-Serine <=> Dehydroalanine + H2O  (cytosol)
   Genes: gva:HMPREF0424_0569

2. (R)-2-hydroxyacid:NAD+ oxidoreductase, EC 1.1.1.272, 1.1.1.337
   (2R)-3-Sulfolactate + NAD <=> NADH + H+ + 3-Sulfopyruvate  (cytosol)
   Genes: gva:HMPREF0424_0584

3. L-Cysteate:2-oxoglutarate aminotransferase, EC 2.6.1.1
   L-Cysteate + 2-Oxoglutarate <=> 3-Sulfopyruvate + L-Glutamate  (cytosol)
   Genes: gva:HMPREF0424_1220

4. 3-Sulfino-L-Alanine:2-Oxoglutarate Aminotransferase, EC 2.6.1.1
   3-Sulfinoalanine + 2-Oxoglutarate <=> 3-Sulfinopyruvate + L-Glutamate  (cytosol)
   Genes: gva:HMPREF0424_1220

5. CGT, EC 2.6.1.1, 2.6.1.3
   Mercaptopyruvate + L-Glutamate <=> L-Cysteine + 2-Oxoglutarate  (cytosol)
   Genes: gva:HMPREF0424_1220

6. 3-Mercaptolactate:NAD+ oxidoreductase, EC 1.1.1.27
   3-Mercaptolactate + NAD <=> NADH + H+ + Mercaptopyruvate  (cytosol)
   Genes: gva:HMPREF0424_0663

7. 5'-methylthioadenosine nucleosidase, EC 3.2.2.16, 3.2.2.9
   5-Methylthioadenosine + H2O <=> 5-Methylthio-D-ribose + Adenine  (cytosol)
   Genes: gva:HMPREF0424_0220

8. S-Adenosyl-L-homocysteine homocysteinylribohydrolase, EC 3.2.2.9
   H2O + S-Adenosyl-homocysteine <=> S-Ribosylhomocysteine + Adenine  (cytosol)
   Genes: gva:HMPREF0424_0220

9. S-(5-deoxy-D-ribos-5-yl)-L-homocysteine homocysteine-lyase[(4S)-4,5-dihydroxypentan-2,3-dione-forming], EC 4.4.1.21
   S-Ribosylhomocysteine => N-(3-Oxododecanoyl)homoserine lactone + Homocysteine  (cytosol)
   Genes: gva:HMPREF0424_1054

10. 5-Methyltetrahydrofolate:L-homocysteine S-methyltransferase, EC 2.1.1.13
   5-Methyltetrahydrofolate + Homocysteine <=> L-Methionine + Tetrahydrofolate  (cytosol)
   Genes: daa:AKL17_2636

11. Methionine Adenosyltransferase, EC 2.5.1.6
   H2O + ATP + L-Methionine => Phosphate + PPi + S-Adenosyl-L-methionine + H+  (cytosol)
   Genes: gva:HMPREF0424_0913

12. DNA (cytosine-5-)-methyltransferase, EC 2.1.1.37
   DNA cytosine + S-Adenosyl-L-methionine <=> DNA 5-methylcytosine + S-Adenosyl-homocysteine + H+  (cytosol)
   Genes: ank:AnaeK_3948

13. 5-Methyltetrahydropteroyltriglutamate---Homocysteine S-Methyltransferase, EC 2.1.1.14
   Homocysteine + 5-Methyltetrahydropteroyltri-L-glutamate => L-Methionine + Tetrahydropteroyltri-L-glutamate  (cytosol)
   Genes: gva:HMPREF0424_0934

14. Homoserine O-Succinyltransferase, EC 2.3.1.46
   Succinyl-CoA + L-Homoserine => O-Succinyl-L-homoserine + CoA  (cytosol)
   Genes: gva:HMPREF0424_0141

15. Acetyl-CoA:L-homoserine O-acetyltransferase, EC 2.3.1.31
   Acetyl-CoA + L-Homoserine => O-Acetyl-L-homoserine + CoA  (cytosol)
   Genes: gva:HMPREF0424_0141

16. O-Acetyl-L-Homoserine:Hydrogen Sulfide S-(3-Amino-3-Carboxypropyl)Transferase, EC 2.5.1.49, 4.2.99.10
   H2S + O-Acetyl-L-homoserine => Acetate + Homocysteine  (cytosol)
   Genes: gva:HMPREF0424_0640

17. Serine Acetyltransferase, EC 2.3.1.30
   Acetyl-CoA + L-Serine <=> CoA + O-Acetyl-L-serine  (cytosol)
   Genes: gvh:HMPREF9231_0552 or mpl:Mpal_1220

18. Cysteine Synthase, EC 2.5.1.47, 2.5.1.65
   H2S + O-Acetyl-L-serine => Acetate + L-Cysteine  (cytosol)
   Genes: gvg:HMPREF0421_21031 or pfla:Pflav_073950

19. L-Cystathionine L-Homocysteine-Lyase (Deaminating; Pyruvate-Forming), EC 4.4.1.8
   (2R)-2-azaniumyl-4-{[(2R)-2-azaniumyl-2-carboxylatoethyl]sulfanyl}butanoate + H2O => NH3 + Pyruvate + Homocysteine  (cytosol)

Genes: gva:HMPREF0424_1220, gvg:HMPREF0421_21031, pfla:Pflav_073950, gva:HMPREF0424_1054, daa:AKL17_2636, gva:HMPREF0424_0569, gva:HMPREF0424_0913, gva:HMPREF0424_0584, gva:HMPREF0424_0663, gva:HMPREF0424_0220, gva:HMPREF0424_0934, gva:HMPREF0424_0141, gva:HMPREF0424_0640, ank:AnaeK_3948, gvh:HMPREF9231_0552, mpl:Mpal_1220

Subsystem: Cysteine and methionine metabolism